EMBL GEMs Lactobacillus lindneri TMW 1 481: Glycolysis / Gluconeogenesis
Organism: Lactobacillus lindneri TMW 1 481
14 reactions and 16 genes.
The model file names no subsystems; reactions are grouped by the subsystem or pathway that their identifiers have in BiGG, VMH, KEGG or MetaCyc, so a group may be only a fragment of its pathway.

1. Alcohol dehydrogenase (ethanol, NADP), EC 1.1.1.1, 1.1.1.184, 1.1.1.2
   Ethanol + NADP+ <=> Acetaldehyde + H+ + NADPH  (cytosol)
   Genes: AYR60_RS02550 [WP_054646092_1]

2. Enolase, EC 4.2.1.11
   D-Glycerate 2-phosphate <=> H2O + Phosphoenolpyruvate  (cytosol)
   Genes: eno [WP_054646435_1]

3. Pyruvate kinase, EC 2.7.1.40
   ADP + H+ + Phosphoenolpyruvate => ATP + Pyruvate  (cytosol)
   Genes: pyk [WP_065866217_1]

4. L-lactate dehydrogenase, EC 1.1.1.27
   L-Lactate + NAD+ <=> H+ + NADH + Pyruvate  (cytosol)
   Genes: AYR60_RS03635 [WP_054645873_1] or AYR60_RS00045 [WP_065866103_1]

5. Phosphoglycerate mutase, EC 5.4.2.12
   D-Glycerate 2-phosphate <=> 3-Phospho-D-glycerate  (cytosol)
   Genes: AYR60_RS00145 [WP_054646374_1] or AYR60_RS00505 [WP_054646814_1] or AYR60_RS01860 [WP_054646831_1] or AYR60_RS04390 [WP_056997749_1]

6. Phosphoglycerate kinase, EC 2.7.2.3
   3-Phospho-D-glycerate + ATP <=> 3-Phospho-D-glyceroyl phosphate + ADP  (cytosol)
   Genes: AYR60_RS06755 [WP_054646433_1]

7. Glyceraldehyde-3-phosphate dehydrogenase, EC 1.2.1.59
   Glyceraldehyde 3-phosphate + NAD+ + Phosphate <=> 3-Phospho-D-glyceroyl phosphate + H+ + NADH  (cytosol)
   Genes: gap [WP_054646432_1]

8. Triose-phosphate isomerase, EC 5.3.1.1
   Dihydroxyacetone phosphate <=> Glyceraldehyde 3-phosphate  (cytosol)
   Genes: AYR60_RS06755 [WP_054646433_1] or tpiA [WP_054646434_1]

9. Glucose-6-phosphate phosphatase, EC 3.1.3.9
   D-Glucose 6-phosphate + H2O => D-Glucose + Phosphate  (cytosol)
   Genes: AYR60_RS01015 [WP_078775202_1]

10. Hexokinase (D-glucose:ATP), EC 2.7.1.2
   ATP + D-Glucose => ADP + D-Glucose 6-phosphate + H+  (cytosol)
   Genes: AYR60_RS05560 [WP_054646230_1]

11. Glucose-6-phosphate isomerase, EC 5.3.1.9
   D-Glucose 6-phosphate <=> D-Fructose 6-phosphate  (cytosol)
   Genes: AYR60_RS06500 [WP_054646464_1]

12. Glycogen phosphorylase
   Glycogen + Phosphate => D-Glucose 1-phosphate  (cytosol)

13. Glucose-1-phosphate adenylyltransferase, EC 2.7.7.27
   ATP + D-Glucose 1-phosphate + H+ => ADPglucose + Diphosphate  (cytosol)
   Genes: galU [WP_054646424_1]

14. Glycogen synthase (ADPGlc), EC 2.4.1.21
   ADPglucose => ADP + Glycogen + H+  (cytosol)